Enterobacter-Hormaechei (paromita98/RECONSTRUCTION-OF-GENOME-SCALE-METABOLIC-MODEL): menaquinol-9 biosynthesis
Organism: Enterobacter hormaechei
3 reactions and 1 gene.

1. rxn04674, EC 2.1.1.163
   S-Adenosyl-L-methionine + Demethylphylloquinone => H+ + S-Adenosyl-homocysteine + Vitamin K1  (cytosol)
   Genes: NZ_CP035385_1_210715_211467

2. S-adenosylmethione:2-demthylmenaquinole methyltransferase (menaquinone 8), EC 2.1.1.163
   S-Adenosyl-L-methionine + 2-Demethylmenaquinol 8 => H+ + S-Adenosyl-homocysteine + Menaquinol 8  (cytosol)
   Genes: NZ_CP035385_1_210715_211467

3. RXN-9220, EC 2.1.1.163
   S-Adenosyl-L-methionine + 2-[(2E,6E,10E,14E,18E)-3,7,11,15,19,23-hexamethyltetracosa-2,6,10,14,18,22-hexaen-1-yl]naphthalene-1,4-diol => H+ + S-Adenosyl-homocysteine + Menaquinol6  (cytosol)
   Genes: NZ_CP035385_1_210715_211467